Aminosugar metabolism in Enterococcus faecium E1904
Subsystem of AGORA2 Enterococcus faecium E1904, a genome-scale metabolic model of Enterococcus faecium E1904, version 2.01. It holds 11 reactions and 12 genes.

- N-acetyl-D-glucosamine + ATP → N-acetyl-D-glucosamine 6-phosphate(2-) + ADP + H+ in the cytosol. N-Acetylglucosamine Kinase (EC 2.7.1.59), no gene assigned.
- N-acetyl-D-glucosamine 6-phosphate(2-) + H2O → Acetate + D-Glucosamine 6-phosphate in the cytosol. N-Acetylglucosamine-6-Phosphate Deacetylase (EC 3.5.1.25), encoded by OK7_RS09160.
- D-Glucosamine 6-phosphate + H2O → D-Fructose 6-phosphate + Ammonium in the cytosol. Glucosamine-6-Phosphate Deaminase (EC 3.5.99.6), encoded by OK7_RS10140.
- D-Fructose 6-phosphate + L-glutamine → D-Glucosamine 6-phosphate + L-glutamate in the cytosol. Glutamine-Fructose-6-Phosphate Transaminase (EC 2.6.1.16), encoded by 1138915.3.1294.peg.
- N-acetyl-D-mannosamine 6-phosphate(2-) ⇌ N-acetyl-D-glucosamine 6-phosphate(2-) in the cytosol. N-acetylmannosamine 6-phosphate epimerase (EC 5.1.3.9), encoded by OK7_RS07725 or OK7_RS19350.
- N-acetyl-D-mannosamine + ATP → N-acetyl-D-mannosamine 6-phosphate(2-) + ADP + H+ in the cytosol. N-Acetyl-D-Mannosamine Kinase (EC 2.7.1.60), encoded by OK7_RS13585.
- N-Acetyl-D-glucosamine 1-phosphate + H+ + UTP → Diphosphate + UDP-N-acetyl-alpha-D-glucosamine(2-) in the cytosol. UDP-N-Acetylglucosamine Diphosphorylase (EC 2.7.7.23), encoded by 1138915.3.1575_5_4.peg.
- UDP-N-acetyl-alpha-D-glucosamine(2-) ⇌ UDP-N-acetyl-D-mannosamine in the cytosol. UDP-N-acetylglucosamine 2-epimerase (EC 5.1.3.14), no gene assigned.
- UDP-N-acetyl-D-mannosamine + Undecaprenyl diphospho N-acetyl-glucosamine ⇌ N-Acetyl-beta-D-mannosaminyl-1,4-N-acetyl-D- glucosaminyldiphosphoundecaprenol + H+ + UDP in the cytosol. beta-1,4-N-acetylmannosaminyltransferase (EC 2.4.1.187), encoded by OK7_RS11350.
- UDP-N-acetyl-alpha-D-glucosamine(2-) ⇌ UDP-N-acetyl-D-galactosamine(2-) in the cytosol. UDP-N-Acetylglucosamine 4-Epimerase (EC 5.1.3.7), encoded by OK7_RS16640 or OK7_RS19980.
- Phosphoenolpyruvate + UDP-N-acetyl-alpha-D-glucosamine(2-) ⇌ phosphate + UDP-N-acetyl-3-O-(1-carboxyvinyl)-D-glucosamine in the cytosol. UDP-N-acetylglucosamine 1-carboxyvinyltransferase (EC 2.5.1.7), encoded by OK7_RS22210 or OK7_RS13605.